One subsystem of Path2Models BMID000000140983, a genome-scale metabolic model of Escherichia coli (strain K12 / MC4100 / BW2952): 8 reactions and 15 genes.
The model assigns no subsystems; reactions are grouped by the KEGG pathway of their KEGG reaction, so a group may be only a fragment of its pathway. Arrows are two-way because the pipeline did not curate directions.

1. (S)-3-Hydroxybutanoyl-CoA hydro-lyase, EC 4.2.1.-, 4.2.1.116, 4.2.1.17, 4.2.1.55
   H2O + crotonoyl-CoA(4-) <=> (S)-3-hydroxybutanoyl-CoA(4-)  (intracellular)
   Genes: BWG_1222 or BWG_2113 or BWG_3522 or MetaCyc_GI18_1259_MONOMER or MetaCyc_GI18_1266_MONOMER

2. 4-Nitrophenyl phosphate phosphohydrolase, EC 3.1.3.1, 3.1.3.2, 3.1.3.41
   H2O + 4-nitrophenyl phosphate <=> H(+) + 4-nitrophenolate + phosphate  (intracellular)
   Genes: BWG_0267 or BWG_0832 or BWG_3769

3. Anthranilate,NADH:oxygen oxidoreductase (1,2-hydroxylating, deaminating, decarboxylating), EC 1.14.12.1
   3 H(+) + NADH(2-) + anthranilate + dioxygen <=> CO(2) + NH4(+) + catechol + NAD(+)  (intracellular)
   Genes: BWG_2304 or BWG_2306

4. Anthranilate,NADPH:oxygen oxidoreductase (1,2-hydroxylating, deaminating, decarboxylating), EC 1.14.12.1
   3 H(+) + anthranilate + dioxygen + NADPH <=> CO(2) + NH4(+) + catechol + NADP(+)  (intracellular)
   Genes: BWG_2304 or BWG_2306

5. Benzoyl phosphate phosphohydrolase, EC 3.6.1.7
   H2O + Benzoyl phosphate <=> 2 H(+) + benzoate + phosphate  (intracellular)
   Genes: BWG_0820

6. benzoate:CoA ligase (AMP-forming), EC 6.2.1.25
   diphosphate(3-) + AMP + benzoyl-CoA <=> CoA + benzoate + ATP  (intracellular)
   Genes: MetaCyc_GI18_1668_MONOMER

7. 3-hydroxy-5-oxohexanoyl-CoA:acetate CoA-transferase, EC 2.8.3.-, 2.8.3.8
   acetate + 3-hydroxy-5- oxohexanoyl-CoA <=> acetyl-CoA(4-) + 3-hydroxy-5-oxohexanoate  (intracellular)
   Genes: BWG_1995 or BWG_1996

8. R05420, EC 3.1.1.-, 3.1.1.92
   H2O + 4-sulfomuconolactone <=> H(+) + maleylacetate + HSO(3)(-)  (intracellular)
   Genes: BWG_0357

Genes: BWG_1222, BWG_2113, BWG_3522, MetaCyc_GI18_1259_MONOMER, MetaCyc_GI18_1266_MONOMER, BWG_0267, BWG_0832, BWG_3769, BWG_2304, BWG_2306, BWG_0820, BWG_1995, BWG_1996, BWG_0357, MetaCyc_GI18_1668_MONOMER

Subsystem: Aminobenzoate degradation